BT (mendessoares/MMinte): Histidine metabolism
Organism: Bacteroides thetaiotaomicron VPI-5482
12 reactions and 13 genes.
The model file names no subsystems; reactions are grouped by the subsystem or pathway that their identifiers have in BiGG, VMH, KEGG or MetaCyc, so a group may be only a fragment of its pathway.

reaction | equation | compartment | EC | gene rule | PMID
histidinol-phosphatase | H2O + L-Histidinol phosphate → L-Histidinol + Phosphate | cytosol | 3.1.3.15 | BT_0203 or BT_1478 or BT_4257 | -
histidinol dehydrogenase | H2O + L-Histidinol + 2 NAD+ → 3 H+ + his-L + 2 NADH | cytosol | 1.1.1.23 | BT_0201 | -
Histidine ammonia-lyase (EC 4.3.1.3) | his-L → Ammonium + Urocanate C6H5N2O2 | cytosol | - | BT_2690 | -
urocanase | H2O + Urocanate C6H5N2O2 → 4-Imidazolone-5-propanoate | cytosol | 4.2.1.49 | BT_2694 | -
imidazolonepropionase | 4-Imidazolone-5-propanoate + H2O → N-Formimidoyl-L-glutamate + H+ | cytosol | 3.5.2, 3.5.2.7 | BT_2692 | -
phosphoribosylpyrophosphate synthetase | ATP C10H12N5O13P3 + Alpha-D-Ribose 5-phosphate ⇌ AMP C10H12N5O7P + H+ + 5-Phospho-alpha-D-ribose 1-diphosphate | cytosol | 2.7.6.1 | BT_0748 | -
ATP phosphoribosyltransferase | ATP C10H12N5O13P3 + 5-Phospho-alpha-D-ribose 1-diphosphate → Diphosphate + 1-(5-Phosphoribosyl)-ATP | cytosol | 2.4.2.17 | BT_0200 | -
phosphoribosyl-ATP pyrophosphatase | H2O + 1-(5-Phosphoribosyl)-ATP → H+ + Diphosphate + 1-(5-Phosphoribosyl)-AMP | cytosol | 3.6.1.31 | BT_1377 | -
phosphoribosyl-AMP cyclohydrolase | H2O + 1-(5-Phosphoribosyl)-AMP → 1-(5-Phosphoribosyl)-5-[(5-phosphoribosylamino)methylideneamino]imidazole-4-carboxamide | cytosol | 3.5.4.19 | BT_1377 | -
1-(5-phosphoribosyl)-5-[(5-phosphoribosylamino)methylideneamino)imidazole-4-carboxamide isomerase | 1-(5-Phosphoribosyl)-5-[(5-phosphoribosylamino)methylideneamino]imidazole-4-carboxamide ⇌ 5-[(5-phospho-1-deoxyribulos-1-ylamino)methylideneamino]-1-(5-phosphoribosyl)imidazole-4-carboxamide | cytosol | 5.3.1.16 | BT_1379 | -
Imidazole-glycerol-3-phosphate synthase | gln-L + 5-[(5-phospho-1-deoxyribulos-1-ylamino)methylideneamino]-1-(5-phosphoribosyl)imidazole-4-carboxamide → 5-Amino-1-(5-Phospho-D-ribosyl)imidazole-4-carboxamide + D-erythro-1-(Imidazol-4-yl)glycerol 3-phosphate + glu-L + H+ | cytosol | 2.4.2.-, 4.1.3.-, 4.3.2. | BT_1378 and BT_1380 | -
imidazoleglycerol-phosphate dehydratase | D-erythro-1-(Imidazol-4-yl)glycerol 3-phosphate → H2O + 3-(Imidazol-4-yl)-2-oxopropyl phosphate | cytosol | 4.2.1.19 | BT_0203 | -